One subsystem of lane122s000533_bin.10.p (franciscozorrilla/soil_auxo), a genome-scale metabolic model of an organism or community that the file does not name: 8 reactions and 3 genes.
The model file names no subsystems; reactions are grouped by the subsystem or pathway that their identifiers have in BiGG, VMH, KEGG or MetaCyc, so a group may be only a fragment of its pathway.

reaction | equation | compartment | EC | gene rule | PMID
ATP phosphoribosyltransferase | ATP + 5-Phospho-alpha-D-ribose 1-diphosphate -> Diphosphate + 1-(5-Phosphoribosyl)-ATP | cytosol | 2.4.2.17 | - | -
Histidinol dehydrogenase, cytosol | H2O + L-Histidinol + 2 NAD+ -> 3 H+ + L-Histidine + 2 NADH | cytosol | 1.1.1.23 | - | -
Histidase r | L-Histidine -> Ammonium + Urocanate | cytosol | 4.3.1.3 | NODE_5_length_225508_cov_195_853064_83 | -
Urocanase | H2O + Urocanate -> 4-Imidazolone-5-propanoate | cytosol | 4.2.1.49 | NODE_5_length_225508_cov_195_853064_84 | -
Imidazolonepropionase | 4-Imidazolone-5-propanoate + H2O -> N-Formimidoyl-L-glutamate | cytosol | 3.5.2.7 | NODE_5_length_225508_cov_195_853064_85 | -
Phosphoribosyl-AMP cyclohydrolase | H2O + 1-(5-Phosphoribosyl)-AMP -> 1-(5-Phosphoribosyl)-5-[(5-phosphoribosylamino)methylideneamino]imidazole-4-carboxamide | cytosol | 3.5.4.19 | - | -
1-(5-phosphoribosyl)-5-[(5-phosphoribosylamino)methylideneamino)imidazole-4-carboxamide isomerase | 1-(5-Phosphoribosyl)-5-[(5-phosphoribosylamino)methylideneamino]imidazole-4-carboxamide <-> 5-[(5-phospho-1-deoxyribulos-1-ylamino)methylideneamino]-1-(5-phosphoribosyl)imidazole-4-carboxamide | cytosol | 5.3.1.16 | - | -
Imidazole-glycerol-3-phosphate synthase | L-Glutamine + 5-[(5-phospho-1-deoxyribulos-1-ylamino)methylideneamino]-1-(5-phosphoribosyl)imidazole-4-carboxamide -> 5-Amino-1-(5-Phospho-D-ribosyl)imidazole-4-carboxamide + D-erythro-1-(Imidazol-4-yl)glycerol 3-phosphate + L-Glutamate + H+ | cytosol | 2.4.2.-, 4.1.3.- | - | -

Subsystem: Histidine metabolism